Transport in an organism or community that the file does not name
Subsystem of iJL197 (jclachance/iJL208), a genome-scale metabolic model of an organism or community that the file does not name. It holds 64 reactions and 42 genes.

1. Acetate transporter (ACtr)
   Acetate [cytosol] <-> Acetate [extracellular space]

2. Adenine transport in via proton symport (ADEt2)
   Adenine [cytosol] + H+ [extracellular space] <-> Adenine [extracellular space] + H+ [cytosol]
   Genes: nox or Mfl413 or Mfl658

3. L-arginine transport in via proton symport (ARGt2)
   L-Arginine [extracellular space] + H+ [extracellular space] -> L-Arginine [cytosol] + H+ [cytosol]
   Genes: Mfl605 or (Mfl183 and Mfl184)

4. L-ascorbate transport via PEP:Pyr PTS (ASCBpts)
   L-Ascorbate [extracellular space] + Phosphoenolpyruvate [cytosol] -> L-ascorbate-6-phosphate [cytosol] + Pyruvate [cytosol]
   Genes: ulaA and Mfl565

5. L-asparagine transport in via proton symport (ASNt2)
   L-Asparagine [extracellular space] + H+ [extracellular space] -> L-Asparagine [cytosol] + H+ [cytosol]
   Genes: Mfl605 or (Mfl183 and Mfl184)

6. Choline transport diffusion (CHOLt)
   Choline [cytosol] <-> Choline [extracellular space]

7. CO2 transporter via diffusion (CO2t)
   CO2 [extracellular space] <-> CO2 [cytosol]

8. CoA transporter (COAt)
   CoA [extracellular space] <-> CoA [cytosol]

9. Dipeptide transport via ABC system (ala-asp) (DIPEPabc1)
   L-alanyl-L-aspartate [extracellular space] + ATP [cytosol] + H2O [cytosol] -> ADP [cytosol] + L-alanyl-L-aspartate [cytosol] + H+ [cytosol] + Phosphate [cytosol]
   Genes: Mfl094 and Mfl095 and Mfl096 and dppF and Mfl098

10. Dipeptide transport via ABC system (gly-glu) (DIPEPabc10)
   ATP [cytosol] + glycyl-L-glutamic acid [extracellular space] + H2O [cytosol] -> ADP [cytosol] + glycyl-L-glutamic acid [cytosol] + H+ [cytosol] + Phosphate [cytosol]
   Genes: Mfl094 and Mfl095 and Mfl096 and dppF and Mfl098

11. Dipeptide transport via ABC system (gly-met) (DIPEPabc11)
   ATP [cytosol] + N-Glycyl-L-methionine [extracellular space] + H2O [cytosol] -> ADP [cytosol] + N-Glycyl-L-methionine [cytosol] + H+ [cytosol] + Phosphate [cytosol]
   Genes: Mfl094 and Mfl095 and Mfl096 and dppF and Mfl098

12. Dipeptide transport via ABC system (met-ala) (DIPEPabc12)
   ATP [cytosol] + H2O [cytosol] + met-L-ala-L [extracellular space] -> ADP [cytosol] + H+ [cytosol] + met-L-ala-L [cytosol] + Phosphate [cytosol]
   Genes: Mfl094 and Mfl095 and Mfl096 and dppF and Mfl098

13. Dipeptide transport via ABC system (gly-asp) (DIPEPabc13)
   ATP [cytosol] + N-glycyl-L-aspartic acid [extracellular space] + H2O [cytosol] -> ADP [cytosol] + N-glycyl-L-aspartic acid [cytosol] + H+ [cytosol] + Phosphate [cytosol]
   Genes: Mfl094 and Mfl095 and Mfl096 and dppF and Mfl098

14. Dipeptide transport via ABC system (gly-pro-L) (DIPEPabc14)
   ATP [cytosol] + L-Proline, 1-glycyl- [extracellular space] + H2O [cytosol] -> ADP [cytosol] + L-Proline, 1-glycyl- [cytosol] + H+ [cytosol] + Phosphate [cytosol]
   Genes: Mfl094 and Mfl095 and Mfl096 and dppF and Mfl098

15. Dipeptide transport via ABC system (cgly) (DIPEPabc15)
   ATP [cytosol] + Cys-Gly [extracellular space] + H2O [cytosol] -> ADP [cytosol] + Cys-Gly [cytosol] + H+ [cytosol] + Phosphate [cytosol]
   Genes: Mfl094 and Mfl095 and Mfl096 and dppF and Mfl098

16. Dipeptide transport via ABC system (ala-gln) (DIPEPabc2)
   ala-L-gln-L [extracellular space] + ATP [cytosol] + H2O [cytosol] -> ADP [cytosol] + ala-L-gln-L [cytosol] + H+ [cytosol] + Phosphate [cytosol]
   Genes: Mfl094 and Mfl095 and Mfl096 and dppF and Mfl098

17. Dipeptide transport via ABC system (ala-glu) (DIPEPabc3)
   ala-L-glu-L [extracellular space] + ATP [cytosol] + H2O [cytosol] -> ADP [cytosol] + ala-L-glu-L [cytosol] + H+ [cytosol] + Phosphate [cytosol]
   Genes: Mfl094 and Mfl095 and Mfl096 and dppF and Mfl098

18. Dipeptide transport via ABC system (ala-gly) (DIPEPabc4)
   L-alanylglycine [extracellular space] + ATP [cytosol] + H2O [cytosol] -> L-alanylglycine [cytosol] + ADP [cytosol] + H+ [cytosol] + Phosphate [cytosol]
   Genes: Mfl094 and Mfl095 and Mfl096 and dppF and Mfl098

19. Dipeptide transport via ABC system (ala-his) (DIPEPabc5)
   Alanylhistidine [extracellular space] + ATP [cytosol] + H2O [cytosol] -> ADP [cytosol] + Alanylhistidine [cytosol] + H+ [cytosol] + Phosphate [cytosol]
   Genes: Mfl094 and Mfl095 and Mfl096 and dppF and Mfl098

20. Dipeptide transport via ABC system (ala-leu) (DIPEPabc6)
   N-L-Alanyl-L-leucine [extracellular space] + ATP [cytosol] + H2O [cytosol] -> ADP [cytosol] + N-L-Alanyl-L-leucine [cytosol] + H+ [cytosol] + Phosphate [cytosol]
   Genes: Mfl094 and Mfl095 and Mfl096 and dppF and Mfl098

21. Dipeptide transport via ABC system (ala-thr) (DIPEPabc7)
   N-L-alanyl-L-threonine [extracellular space] + ATP [cytosol] + H2O [cytosol] -> ADP [cytosol] + N-L-alanyl-L-threonine [cytosol] + H+ [cytosol] + Phosphate [cytosol]
   Genes: Mfl094 and Mfl095 and Mfl096 and dppF and Mfl098

22. Dipeptide transport via ABC system (gly-asn) (DIPEPabc8)
   ATP [cytosol] + glycyl-L-asparagine [extracellular space] + H2O [cytosol] -> ADP [cytosol] + glycyl-L-asparagine [cytosol] + H+ [cytosol] + Phosphate [cytosol]
   Genes: Mfl094 and Mfl095 and Mfl096 and dppF and Mfl098

23. Dipeptide transport via ABC system (gly-gln) (DIPEPabc9)
   ATP [cytosol] + L-Glycylglutamine [extracellular space] + H2O [cytosol] -> ADP [cytosol] + L-Glycylglutamine [cytosol] + H+ [cytosol] + Phosphate [cytosol]
   Genes: Mfl094 and Mfl095 and Mfl096 and dppF and Mfl098

24. folate transport via proton simport (FOLt)
   Folate [extracellular space] + H+ [extracellular space] <-> Folate [cytosol] + H+ [cytosol]
   Genes: Mfl061 and Mfl086

25. Fructose transport via PEP:Pyr PTS (f6p generating) (FRUpts2)
   D-Fructose [extracellular space] + Phosphoenolpyruvate [cytosol] -> D-Fructose 6-phosphate [cytosol] + Pyruvate [cytosol]
   Genes: fruA

26. D-glucosamine transport via PEP:Pyr PTS (GAMpts)
   D-Glucosamine [extracellular space] + Phosphoenolpyruvate [cytosol] -> D-Glucosamine 6-phosphate [cytosol] + Pyruvate [cytosol]
   Genes: Mfl519 and Mfl565

27. D-glucose transport via PEP:Pyr PTS (GLCpts)
   D-Glucose [extracellular space] + Phosphoenolpyruvate [cytosol] -> D-Glucose 6-phosphate [cytosol] + Pyruvate [cytosol]
   Genes: (Mfl187 and Mfl565) or (ptsG_1 and Mfl565)

28. Na+/glutamate symport (GLUt4)
   L-Glutamate [extracellular space] + Sodium [extracellular space] -> L-Glutamate [cytosol] + Sodium [cytosol]
   Genes: Mfl652

29. sn-Glycerol 3-phosphate transport via ABC system (GLYC3Pabc), EC 3.6.3.20
   ATP [cytosol] + Glycerol 3-phosphate [extracellular space] + H2O [cytosol] -> ADP [cytosol] + Glycerol 3-phosphate [cytosol] + H+ [cytosol] + Phosphate [cytosol]
   Genes: ugpE and Mfl023 and ugpC and ugpA

30. Guanine transport via proton symport (GUAt2)
   Guanine [cytosol] + H+ [extracellular space] <-> Guanine [extracellular space] + H+ [cytosol]
   Genes: nox or Mfl413 or Mfl658

31. H2O transport via diffusion (H2Ot)
   H2O [extracellular space] <-> H2O [cytosol]

32. L-histidine transport in via proton symport (HISt2)
   H+ [extracellular space] + L-Histidine [extracellular space] -> H+ [cytosol] + L-Histidine [cytosol]
   Genes: Mfl605 or (Mfl183 and Mfl184)

33. L-isoleucine transport in via proton symport (ILEt2)
   H+ [extracellular space] + L-Isoleucine [extracellular space] -> H+ [cytosol] + L-Isoleucine [cytosol]
   Genes: Mfl605 or (Mfl183 and Mfl184)

34. Myo-inositol transport (INOSTt)
   H+ [extracellular space] + Myo-Inositol [extracellular space] <-> H+ [cytosol] + Myo-Inositol [cytosol]

35. L-lysine transport out via proton antiport (LYSt3)
   H+ [extracellular space] + L-Lysine [cytosol] <-> H+ [cytosol] + L-Lysine [extracellular space]

36. L-lactate export via diffusion (L_LACt)
   L-Lactate [cytosol] <-> L-Lactate [extracellular space]

37. Malate exchange, diffusion (MALt)
   L-Malate [extracellular space] <-> L-Malate [cytosol]
   Genes: Mfl378

38. D-mannose transport via PEP:Pyr PTS (MANpts)
   D-mannose [extracellular space] + Phosphoenolpyruvate [cytosol] -> D-Mannose 6-phosphate [cytosol] + Pyruvate [cytosol]
   Genes: ptsG_1 and Mfl565

39. L-methionine transport via ABC system (METabc)
   ATP [cytosol] + H2O [cytosol] + L-Methionine [extracellular space] <-> ADP [cytosol] + H+ [cytosol] + L-Methionine [cytosol] + Phosphate [cytosol]

40. Nicotinamide transport in via proton symport (NCAMt2)
   H+ [extracellular space] + Nicotinamide [extracellular space] <-> H+ [cytosol] + Nicotinamide [cytosol]
   Genes: nox or Mfl413 or Mfl658

41. O2 transport by diffusion (O2t)
   Oxygen [extracellular space] <-> O2 [cytosol]

42. Octadecanoate (n-C18:0) transport (OCDCAtr)
   Octadecanoate (n-C18:0) [cytosol] <-> Octadecanoate (n-C18:0) [extracellular space]
   Genes: degV and degV

43. L-phenylalanine transport in/out via proton symport (PHEt6)
   H+ [extracellular space] + L-Phenylalanine [extracellular space] <-> H+ [cytosol] + L-Phenylalanine [cytosol]

44. Phosphonate Transport abc (PPTabc)
   ATP [cytosol] + H2O [cytosol] + Phosphonate [extracellular space] -> ADP [cytosol] + H+ [cytosol] + Phosphate [cytosol] + Phosphonate [cytosol]
   Genes: P29 and Mfl571 Closed in the default model.

45. L-proline transport in via proton symport (PROt2)
   H+ [extracellular space] + L-Proline [extracellular space] -> H+ [cytosol] + L-Proline [cytosol]
   Genes: Mfl605 or (Mfl183 and Mfl184)

46. putrescine/ornithine antiporter (PTRCORNt7)
   Ornithine [cytosol] + Putrescine [extracellular space] <-> Ornithine [extracellular space] + Putrescine [cytosol]
   Genes: Mfl664

47. putrescine transport via ABC system (PTRCabc), EC 3.6.3.31
   ATP [cytosol] + H2O [cytosol] + Putrescine [extracellular space] -> ADP [cytosol] + H+ [cytosol] + Phosphate [cytosol] + Putrescine [cytosol]
   Genes: Mfl509 and potB and Mfl511

48. riboflavin transport in via proton symport (RIBFLVt2)
   H+ [extracellular space] + Riboflavin [extracellular space] -> H+ [cytosol] + Riboflavin [cytosol]
   Genes: Mfl576

49. D-ribose transport via ABC system (RIBabc), EC 3.6.3.17
   ATP [cytosol] + H2O [cytosol] + D-Ribose [extracellular space] -> ADP [cytosol] + H+ [cytosol] + Phosphate [cytosol] + D-Ribose [cytosol]
   Genes: (rbsC and Mfl667) and Mfl669 and Mfl668

50. L-serine transport in via proton symport (SERt2)
   H+ [extracellular space] + L-Serine [extracellular space] -> H+ [cytosol] + L-Serine [cytosol]
   Genes: Mfl605 or (Mfl183 and Mfl184)

51. spermidine transport via ABC system (SPMDabc), EC 3.6.3.31
   ATP [cytosol] + H2O [cytosol] + Spermidine [extracellular space] -> ADP [cytosol] + H+ [cytosol] + Phosphate [cytosol] + Spermidine [cytosol]
   Genes: Mfl509 and potB and Mfl511

52. sucrose transport via PEP:Pyr PTS (SUCpts)
   Phosphoenolpyruvate [cytosol] + Sucrose [extracellular space] -> Pyruvate [cytosol] + Sucrose 6-phosphate [cytosol]
   Genes: (Mfl516 and Mfl527) or (Mfl519 and Mfl565)

53. Thiamine transport via ABC system (THMabc)
   ATP [cytosol] + H2O [cytosol] + Thiamin [extracellular space] -> ADP [cytosol] + H+ [cytosol] + Phosphate [cytosol] + Thiamin [cytosol]

54. Thymidine transport via diffusion (THYMDt1)
   Thymidine [cytosol] <-> Thymidine [extracellular space]

55. trehalose transport via PEP:Pyr PTS (TREpts), EC 2.7.1.69
   Phosphoenolpyruvate [cytosol] + Trehalose [extracellular space] -> Pyruvate [cytosol] + alpha,alpha'-Trehalose 6-phosphate [cytosol]
   Genes: Mfl500 and Mfl431 and Mfl426 and Mfl519 and Mfl565

56. L-tryptophan transport in via proton symport (TRPt2)
   H+ [extracellular space] + L-Tryptophan [extracellular space] -> H+ [cytosol] + L-Tryptophan [cytosol]
   Genes: Mfl605 or (Mfl183 and Mfl184)

57. tyrosine peroxisomal transport via proton symport (TYRt2)
   H+ [cytosol] + L-Tyrosine [cytosol] <-> H+ [extracellular space] + L-Tyrosine [extracellular space]
   Genes: Mfl605 or (Mfl183 and Mfl184)

58. Uracil transport in via proton symport (URAt2)
   H+ [extracellular space] + Uracil [extracellular space] <-> H+ [cytosol] + Uracil [cytosol]
   Genes: nox or Mfl413 or Mfl658

59. L-valine transport in via proton symport (VALt2)
   H+ [extracellular space] + L-Valine [extracellular space] -> H+ [cytosol] + L-Valine [cytosol]
   Genes: Mfl605 or (Mfl183 and Mfl184)

60. xanthine reversible transport (XANt)
   Xanthine [extracellular space] <-> Xanthine [cytosol]
   Genes: Mfl413 or Mfl658

61. Acetaldehyde transport (acaldt)
   Acetaldehyde [extracellular space] <-> Acetaldehyde [cytosol]

62. Guanosine transport (gsnt)
   Guanosine [extracellular space] <-> Guanosine [cytosol]

63. Lipoate transport (lipoatet)
   Lipoate [extracellular space] <-> Lipoate [cytosol]

64. 1-pyrroline-5-carboxylate transport (pyr5ct)
   1-Pyrroline-5-carboxylate [cytosol] <-> 1-pyrroline-5-carboxylate [extracellular space]